One subsystem of EMBL GEMs Synergistes jonesii 78 1, a genome-scale metabolic model of Synergistes jonesii 78 1: 104 reactions and 70 genes.
The model file names no subsystems; reactions are grouped by the subsystem or pathway that their identifiers have in BiGG, VMH, KEGG or MetaCyc, so a group may be only a fragment of its pathway.

1. 4-aminobenzoate synthase, EC 4.1.3.38
   4-amino-4-deoxychorismate -> 4-Aminobenzoate + H+ + Pyruvate  (cytosol)
   Genes: mltG [WP_051682877_1]

2. Dihydropteroate synthase, EC 2.5.1.15
   4-Aminobenzoate + 6-hydroxymethyl-dihydropterin pyrophosphate -> Dihydropteroate + Diphosphate  (cytosol)

3. Dihydrofolate synthase, EC 6.3.2.17
   ATP + Dihydropteroate + L-Glutamate -> ADP + 7,8-Dihydrofolate + H+ + Phosphate  (cytosol)
   Genes: EH55_RS11420 [WP_037977947_1]

4. Dihydrofolate reductase, EC 1.5.1.3
   7,8-Dihydrofolate + H+ + NADPH <-> NADP+ + 5,6,7,8-Tetrahydrofolate  (cytosol)

5. 1-deoxy-D-xylulose 5-phosphate synthase, EC 2.2.1.7
   Glyceraldehyde 3-phosphate + H+ + Pyruvate -> CO2 + 1-deoxy-D-xylulose 5-phosphate  (cytosol)
   Genes: dxs [WP_037978139_1]

6. 1-deoxy-D-xylulose reductoisomerase, EC 1.1.1.267
   1-deoxy-D-xylulose 5-phosphate + H+ + NADPH -> 2-C-methyl-D-erythritol 4-phosphate + NADP+  (cytosol)
   Genes: EH55_RS11485 [WP_037977969_1]

7. 2-C-methyl-D-erythritol 4-phosphate cytidylyltransferase, EC 2.7.7.60
   2-C-methyl-D-erythritol 4-phosphate + CTP + H+ -> 4-(cytidine 5'-diphospho)-2-C-methyl-D-erythritol + Diphosphate  (cytosol)
   Genes: ispF [WP_037978083_1]

8. 4-(cytidine 5'-diphospho)-2-C-methyl-D-erythritol kinase, EC 2.7.1.148
   4-(cytidine 5'-diphospho)-2-C-methyl-D-erythritol + ATP -> 2-phospho-4-(cytidine 5'-diphospho)-2-C-methyl-D-erythritol + ADP + H+  (cytosol)
   Genes: WP_051682878.1

9. 2-C-methyl-D-erythritol 2,4-cyclodiphosphate synthase, EC 4.6.1.12
   2-phospho-4-(cytidine 5'-diphospho)-2-C-methyl-D-erythritol -> 2-C-methyl-D-erythritol 2,4-cyclodiphosphate + CMP  (cytosol)
   Genes: ispF [WP_037978083_1]

10. 2C-methyl-D-erythritol 2,4 cyclodiphosphate dehydratase
   2-C-methyl-D-erythritol 2,4-cyclodiphosphate + NADH -> 1-hydroxy-2-methyl-2-(E)-butenyl 4-diphosphate + H2O + NAD+  (cytosol)
   Genes: EH55_RS04120 [WP_037975033_1] or ispG [WP_037977972_1]

11. 1-hydroxy-2-methyl-2-(E)-butenyl 4-diphosphate reductase (dmpp), EC 1.17.1.2
   H+ + 1-hydroxy-2-methyl-2-(E)-butenyl 4-diphosphate + NADH -> Dimethylallyl diphosphate + H2O + NAD+  (cytosol)
   Genes: EH55_RS09670 [WP_037977200_1] or WP_081839533.1

12. Dimethylallyltranstransferase, EC 2.5.1.1
   Dimethylallyl diphosphate + Isopentenyl diphosphate -> Geranyl diphosphate + Diphosphate  (cytosol)
   Genes: EH55_RS11780 [WP_037978140_1]

13. Geranyltranstransferase, EC 2.5.1.10
   Geranyl diphosphate + Isopentenyl diphosphate -> Farnesyl diphosphate + Diphosphate  (cytosol)

14. Octaprenyl pyrophosphate synthase, EC 2.5.1.90
   Farnesyl diphosphate + 5 Isopentenyl diphosphate -> All-trans-Octaprenyl diphosphate + 5 Diphosphate  (cytosol)

15. 1,4-dihydroxy-2-naphthoate octaprenyltransferase
   1,4-Dihydroxy-2-naphthoate + All-trans-Octaprenyl diphosphate -> 2-Demethylmenaquinone 8 + CO2 + H+ + Diphosphate  (cytosol)

16. S-adenosylmethione:2-demethylmenaquinone methyltransferase
   2-Demethylmenaquinone 8 + S-Adenosyl-L-methionine -> S-Adenosyl-L-homocysteine + H+ + Menaquinone 8  (cytosol)
   Genes: EH55_RS10315 [WP_037977532_1]

17. Undecaprenyl diphosphate synthase, EC 2.5.1, 2.5.1.31, 2.5.1.
   Farnesyl diphosphate + 8 Isopentenyl diphosphate -> 8 Diphosphate + Undecaprenyl diphosphate  (cytosol)
   Genes: uppS [WP_081839570_1]

18. 1-hydroxy-2-methyl-2-(E)-butenyl 4-diphosphate reductase (ipdp), EC 1.17.1.2
   H+ + 1-hydroxy-2-methyl-2-(E)-butenyl 4-diphosphate + NADH -> H2O + Isopentenyl diphosphate + NAD+  (cytosol)
   Genes: EH55_RS09670 [WP_037977200_1] or WP_081839533.1

19. Pyridoxine 5'-phosphate synthase
   1-deoxy-D-xylulose 5-phosphate + NAD+ + O-Phospho-4-hydroxy-L-threonine -> CO2 + H+ + 2 H2O + NADH + Pyridoxine 5'-phosphate + Phosphate  (cytosol)

20. Pyridoxine 5'-phosphate oxidase, EC 1.4.3.5
   O2 + Pyridoxine 5'-phosphate -> Hydrogen peroxide + Pyridoxal 5'-phosphate  (cytosol)
   Genes: EH55_RS10795 [WP_051682845_1]

21. D-alanine transaminase
   D-Alanine + Pyridoxal 5'-phosphate -> Pyridoxamine 5'-phosphate + Pyruvate  (cytosol)
   Genes: EH55_RS05240 [WP_037975403_1]

22. Pyridoxamine 5'-phosphate oxidase, EC 1.4.3.5
   H2O + O2 + Pyridoxamine 5'-phosphate -> Hydrogen peroxide + Ammonium + Pyridoxal 5'-phosphate  (cytosol)
   Genes: EH55_RS10795 [WP_051682845_1]

23. Alanine transaminase
   L-Alanine + Pyridoxal 5'-phosphate -> Pyridoxamine 5'-phosphate + Pyruvate  (cytosol)
   Genes: EH55_RS05240 [WP_037975403_1]

24. Pyridoxal 5-phosphate phosphatase, EC 3.1.3.74
   H2O + Pyridoxal 5'-phosphate -> Phosphate + Pyridoxal  (cytosol)
   Genes: EH55_RS04040 [WP_037975007_1]

25. Pyridoxal kinase, EC 2.7.1.35
   ATP + Pyridoxal -> ADP + H+ + Pyridoxal 5'-phosphate  (cytosol)

26. Thiazole phosphate synthesis
   ATP + L-Cysteine + 1-deoxy-D-xylulose 5-phosphate + L-Tyrosine -> 4-Methyl-5-(2-phosphoethyl)-thiazole + L-Alanine + AMP + CO2 + H+ + H2O + Diphosphate + 4-Hydroxy-benzyl alcohol  (cytosol)
   Genes: hydG [WP_037974980_1]

27. Thiamine-phosphate diphosphorylase, EC 2.5.1.3
   2-Methyl-4-amino-5-hydroxymethylpyrimidine diphosphate + 4-Methyl-5-(2-phosphoethyl)-thiazole + H+ -> Diphosphate + Thiamin monophosphate  (cytosol)
   Genes: thiE [WP_037974089_1] or WP_037974134.1

28. Thiamine-phosphate kinase, EC 2.7.4.16
   ATP + Thiamin monophosphate -> ADP + Thiamine diphosphate  (cytosol)

29. Acidphosphatase, EC 3.1.3.2
   2 H2O + Thiamine diphosphate -> H+ + 2 Phosphate + Thiamin  (cytosol)

30. Biotin synthase, EC 2.8.1.6
   Dethiobiotin + 2 Sulfur <-> Biotin + Hydrogen sulfide  (cytosol)
   Genes: hydE [WP_037976693_1]

31. Cyclic pyranopterin monophosphate synthase, EC 4.1.99.18
   GTP + H2O -> Cyclic pyranopterin monophosphate + Diphosphate  (cytosol)
   Genes: (moaC [WP_037977288_1] and moaA [WP_037977291_1]) or (moaC [WP_037977288_1] and trsS [WP_051682767_1])

32. Molybdopterin synthase
   Cyclic pyranopterin monophosphate + Cu2+ + 2 MoaD Protein with thiocarboxylate -> 5 H+ + 2 MoaD Protein with carboxylate + Molybdopterin  (cytosol)

33. Molybdopterin synthase sulfurylase
   ATP + H+ + MoaD Protein with carboxylate -> MoaD Protein with bound AMP + Diphosphate  (cytosol)
   Genes: EH55_RS01275 [WP_037974223_1]

34. MoaD sulfuration (nadh, assumed)
   IscS with bound sulfur + MoaD Protein with bound AMP + NADH -> AMP + IscS sulfur acceptor protein + MoaD Protein with thiocarboxylate + NAD+  (cytosol)

35. ISC Cysteine desulfuration
   L-Cysteine + IscS sulfur acceptor protein -> L-Alanine + IscS with bound sulfur  (cytosol)
   Genes: nifS [WP_037974877_1]

36. ISC [2Fe-2S] regeneration
   [2Fe-1S] desulfurated iron-sulfur cluster + IscS with bound sulfur + IscU scaffold protein -> 4 H+ + IscS sulfur acceptor protein + IscU with bound [2Fe-2S] cluster  (cytosol)
   Genes: nifS [WP_037974877_1] and EH55_RS03650 [WP_037974879_1]

37. ISC [2Fe-2S] Synthesis II
   FADH2 + 2 Fe2+ + 2 IscS with bound sulfur + IscU with bound [2Fe-2S] cluster -> FAD + 6 H+ + 2 IscS sulfur acceptor protein + IscU with two bound [2Fe-2S] clusters  (cytosol)
   Genes: nifS [WP_037974877_1] and EH55_RS03650 [WP_037974879_1]

38. ISC [4Fe-4S] Reduction
   FADH2 + 2 H+ + IscU with two bound [2Fe-2S] clusters -> FAD + IscU with bound [4Fe-4S] cluster  (cytosol)
   Genes: EH55_RS03650 [WP_037974879_1] or (nifS [WP_037974877_1] and EH55_RS03650 [WP_037974879_1])

39. ISC [4Fe-4S] Transfer
   4 H+ + IscU with bound [4Fe-4S] cluster -> [4Fe-4S] iron-sulfur cluster + IscU scaffold protein  (cytosol)
   Genes: nifS [WP_037974877_1] and EH55_RS03650 [WP_037974879_1]

40. Lipoate synthase
   [4Fe-4S] iron-sulfur cluster + 2 S-Adenosyl-L-methionine + H+ + NAD+ + Octanoate (protein bound) -> [2Fe-2S] iron-sulfur cluster + 2 5'-Deoxyadenosine + 2 Fe2+ + Lipoate (protein bound) + 2 L-Methionine + NADH  (cytosol)

41. Biotin synthase
   [2Fe-2S] iron-sulfur cluster + S-Adenosyl-L-methionine + Dethiobiotin -> [2Fe-1S] desulfurated iron-sulfur cluster + Biotin + 5'-Deoxyadenosine + H+ + L-Methionine  (cytosol)

42. 5'-deoxyadenosine nuclosidase
   5'-Deoxyadenosine + H2O -> 5'-deoxyribose + Adenine  (cytosol)

43. Ferrochelatase, EC 4.99.1.1
   Fe2+ + Protoporphyrin -> 2 H+ + Protoheme  (cytosol)

44. ISC [2Fe-2S] Transfer
   4 H+ + IscU with bound [2Fe-2S] cluster -> [2Fe-2S] iron-sulfur cluster + IscU scaffold protein  (cytosol)
   Genes: nifS [WP_037974877_1] and EH55_RS03650 [WP_037974879_1]

45. Molybdopterin adenylyltransferase, EC 2.7.7.75
   ATP + H+ + Molybdopterin -> Adenylated molybdopterin + Diphosphate  (cytosol)
   Genes: WP_037977425.1

46. Bis-molybdenum cofactor synthase
   Molybdenum cofactor + Adenylated molybdopterin -> AMP + Bis-molybdenum cofactor + Cu2+  (cytosol)
   Genes: EH55_RS09935 [WP_037977293_1]

47. Bis-molybdopterin guanine dinucleotide synthase (single GDP)
   Bis-molybdenum cofactor + GTP + H+ -> Bis-molybdopterin mono-guanine dinucleotide + Diphosphate  (cytosol)
   Genes: EH55_RS11005 [WP_037977819_1]

48. Bis-molybdopterin guanine dinucleotide synthase
   Bis-molybdopterin mono-guanine dinucleotide + GTP + H+ -> Bis-molybdopterin guanine dinucleotide + Diphosphate  (cytosol)
   Genes: EH55_RS11005 [WP_037977819_1]

49. Molybdenum cofactor synthase
   2 H+ + Molybdate + Adenylated molybdopterin -> AMP + Cu2+ + H2O + Molybdenum cofactor  (cytosol)
   Genes: EH55_RS09935 [WP_037977293_1]

50. 3,4-Dihydroxy-2-butanone-4-phosphate synthase, EC 4.1.99.12
   D-Ribulose 5-phosphate -> 3,4-dihydroxy-2-butanone 4-phosphate + Formate + H+  (cytosol)
   Genes: EH55_RS11670 [WP_037978096_1]

51. Riboflavin synthase, EC 2.5.1.78
   4-(1-D-Ribitylamino)-5-aminouracil + 3,4-dihydroxy-2-butanone 4-phosphate -> 6,7-Dimethyl-8-(1-D-ribityl)lumazine + 2 H2O + Phosphate  (cytosol)
   Genes: ribH [WP_037978093_1] or EH55_RS11675 [WP_037978097_1] or (ribH [WP_037978093_1] and EH55_RS11675 [WP_037978097_1])

52. Riboflavin synthase, EC 2.5.1.9
   2 6,7-Dimethyl-8-(1-D-ribityl)lumazine -> 4-(1-D-Ribitylamino)-5-aminouracil + Riboflavin  (cytosol)
   Genes: ribH [WP_037978093_1] or (ribH [WP_037978093_1] and EH55_RS11675 [WP_037978097_1])

53. Riboflavin kinase, EC 2.7.1.26
   ATP + Riboflavin -> ADP + FMN + H+  (cytosol)
   Genes: ribF [WP_051682531_1]

54. FMN adenylyltransferase, EC 2.7.7.2
   ATP + FMN + H+ -> FAD + Diphosphate  (cytosol)
   Genes: ribF [WP_051682531_1]

55. FMN reductase, EC 1.5.1.42
   FMN + H+ + NADH -> Reduced FMN + NAD+  (cytosol)
   Genes: EH55_RS10705 [WP_037977702_1]

56. 2 3 dihydroxybenzoylserine hydrolase
   2,3-dihydroxybenzoylserine + H2O -> 2,3-Dihydroxybenzoate + H+ + L-Serine  (cytosol)

57. 2,3-dihydroxybenzoate adenylate synthase, EC 2.7.7.58
   2,3-Dihydroxybenzoate + ATP + H+ -> (2,3-Dihydroxybenzoyl)adenylate + Diphosphate  (cytosol)
   Genes: EH55_RS10700 [WP_037977700_1]

58. Enterochelin synthase
   3 (2,3-Dihydroxybenzoyl)adenylate + 3 L-seryl-AMP -> 6 AMP + Enterochelin + 9 H+  (cytosol)

59. (L-seryl)adenylate synthase
   ATP + H+ + L-Serine <-> Diphosphate + L-seryl-AMP  (cytosol)

60. Erythrose 4-phosphate dehydrogenase, EC 1.2.1.72
   D-Erythrose 4-phosphate + H2O + NAD+ <-> 4-Phospho-D-erythronate + 2 H+ + NADH  (cytosol)
   Genes: gap [WP_037975661_1]

61. Erythronate 4-phosphate (4per) dehydrogenase, EC 1.1.1.290
   4-Phospho-D-erythronate + NAD+ <-> H+ + NADH + 2-Oxo-3-hydroxy-4-phosphobutanoate  (cytosol)
   Genes: serA [WP_037978170_1]

62. O-Phospho-4-hydroxy-L-threonine:2-oxoglutarate aminotransferase, EC 2.6.1.52
   L-Glutamate + 2-Oxo-3-hydroxy-4-phosphobutanoate <-> 2-Oxoglutarate + O-Phospho-4-hydroxy-L-threonine  (cytosol)
   Genes: serC [WP_037974915_1]

63. FAD reductase, EC 1.5.1.45
   FAD + H+ + NADH -> FADH2 + NAD+  (cytosol)
   Genes: EH55_RS00835 [WP_037974088_1]

64. GDP diphosphokinase, EC 2.7.6.5
   ATP + GDP -> AMP + H+ + Guanosine 3',5'-bis(diphosphate)  (cytosol)
   Genes: WP_037975733.1

65. Guanosine-3',5'-bis(diphosphate) 3'-diphosphatase, EC 3.1.7.2
   H2O + Guanosine 3',5'-bis(diphosphate) -> GDP + Diphosphate  (cytosol)
   Genes: mazG [WP_037978283_1]

66. Glutathione oxidoreductase, EC 1.8.1.7
   Oxidized glutathione + H+ + NADPH <-> 2 Reduced glutathione + NADP+  (cytosol)

67. GTP cyclohydrolase I, EC 3.5.4.16
   GTP + H2O -> 2-Amino-4-hydroxy-6-(erythro-1,2,3-trihydroxypropyl)dihydropteridine triphosphate + Formate + H+  (cytosol)
   Genes: folE2 [WP_037975372_1]

68. Dihydroneopterin triphosphate pyrophosphatase, EC 3.6.1.67
   2-Amino-4-hydroxy-6-(erythro-1,2,3-trihydroxypropyl)dihydropteridine triphosphate + H2O -> Dihydroneopterin monophosphate + H+ + Diphosphate  (cytosol)
   Genes: recQ [WP_037975340_1] or EH55_RS04545 [WP_081839431_1]

69. Dihydroneopterin monophosphate dephosphorylase, EC 3.6.1.-
   Dihydroneopterin monophosphate + H2O -> Dihydroneopterin + Phosphate  (cytosol)
   Genes: recQ [WP_037975340_1] or EH55_RS04545 [WP_081839431_1]

70. Dihydroneopterin aldolase reversible, EC 4.1.2.25
   Dihydroneopterin <-> 6-hydroxymethyl dihydropterin + Glycolaldehyde  (cytosol)
   Genes: fsa [WP_037976197_1]

71. 6-hydroxymethyl-dihydropterin pyrophosphokinase, EC 2.7.6.3
   6-hydroxymethyl dihydropterin + ATP -> 6-hydroxymethyl-dihydropterin pyrophosphate + AMP + H+  (cytosol)
   Genes: folK [WP_037974235_1]

72. GTP cyclohydrolase II (25drapp), EC 3.5.4.25
   GTP + 3 H2O -> 2,5-Diamino-6-(ribosylamino)-4-(3H)-pyrimidinone 5'-phosphate + Formate + 2 H+ + Diphosphate  (cytosol)
   Genes: EH55_RS11670 [WP_037978096_1]

73. Diaminohydroxyphosphoribosylaminopryrimidine deaminase (25drapp), EC 3.5.4.26
   2,5-Diamino-6-(ribosylamino)-4-(3H)-pyrimidinone 5'-phosphate + H+ + H2O -> 5-Amino-6-(5'-phosphoribosylamino)uracil + Ammonium  (cytosol)
   Genes: WP_081839581.1

74. 5-amino-6-(5-phosphoribosylamino)uracil reductase, EC 1.1.1.193
   5-Amino-6-(5'-phosphoribosylamino)uracil + H+ + NADPH -> 5-Amino-6-(5'-phosphoribitylamino)uracil + NADP+  (cytosol)
   Genes: WP_081839581.1 or (ribH [WP_037978093_1] and EH55_RS11675 [WP_037978097_1])

75. Pyrimidine phosphatase, EC 3.1.3.-
   5-Amino-6-(5'-phosphoribitylamino)uracil + H2O -> 4-(1-D-Ribitylamino)-5-aminouracil + Phosphate  (cytosol)
   Genes: ribH [WP_037978093_1] and EH55_RS11675 [WP_037978097_1]

76. GTP diphosphokinase, EC 2.7.6.5
   ATP + GTP -> AMP + Guanosine 3'-diphosphate 5'-triphosphate + H+  (cytosol)
   Genes: WP_037975733.1

77. Guanosine 3'-diphosphate 5'-triphosphate 3'-diphosphatase, EC 3.1.7.2
   Guanosine 3'-diphosphate 5'-triphosphate + H2O -> GTP + Diphosphate  (cytosol)
   Genes: mazG [WP_037978283_1]

78. Hydroxyethylthiazole kinase, EC 2.7.1.50
   4-Methyl-5-(2-hydroxyethyl)-thiazole + ATP -> 4-Methyl-5-(2-phosphoethyl)-thiazole + ADP + H+  (cytosol)
   Genes: EH55_RS00835 [WP_037974088_1]

79. Hydroxymethylpyrimidine kinase (ATP), EC 2.7.1.49
   4-Amino-5-hydroxymethyl-2-methylpyrimidine + ATP -> 4-Amino-2-methyl-5-phosphomethylpyrimidine + ADP + H+  (cytosol)
   Genes: WP_037974134.1

80. Phosphomethylpyrimidine kinase, EC 2.7.4.7
   4-Amino-2-methyl-5-phosphomethylpyrimidine + ATP -> 2-Methyl-4-amino-5-hydroxymethylpyrimidine diphosphate + ADP  (cytosol)
   Genes: WP_037974134.1

81. 3-methyl-2-oxobutanoate hydroxymethyltransferase, EC 2.1.2.11
   3-Methyl-2-oxobutanoate + H2O + 5,10-Methylenetetrahydrofolate -> 2-Dehydropantoate + 5,6,7,8-Tetrahydrofolate  (cytosol)

82. 2-dehydropantoate 2-reductase, EC 1.1.1.169
   2-Dehydropantoate + H+ + NADPH -> NADP+ + (R)-Pantoate  (cytosol)
   Genes: ilvC [WP_037974809_1] or EH55_RS05930 [WP_037975669_1]

83. Pantothenate synthase, EC 6.3.2.1
   Beta-Alanine + ATP + (R)-Pantoate -> AMP + H+ + (R)-Pantothenate + Diphosphate  (cytosol)
   Genes: cmk [WP_037977791_1]

84. Pantothenate kinase, EC 2.7.1.33
   ATP + (R)-Pantothenate -> D-4'-Phosphopantothenate + ADP + H+  (cytosol)
   Genes: EH55_RS03230 [WP_037974705_1]

85. Phosphopantothenate-cysteine ligase, EC 6.3.2.5
   D-4'-Phosphopantothenate + CTP + L-Cysteine -> N-((R)-4-Phosphopantothenoyl)-L-cysteine + CMP + H+ + Diphosphate  (cytosol)
   Genes: coaBC [WP_037977802_1]

86. Phosphopantothenoylcysteine decarboxylase, EC 4.1.1.36
   N-((R)-4-Phosphopantothenoyl)-L-cysteine + H+ -> CO2 + Pantetheine 4'-phosphate  (cytosol)
   Genes: coaBC [WP_037977802_1]

87. Pantetheine-phosphate adenylyltransferase, EC 2.7.7.3
   ATP + H+ + Pantetheine 4'-phosphate -> Dephospho-CoA + Diphosphate  (cytosol)
   Genes: coaD [WP_037977096_1]

88. Dephospho-CoA kinase, EC 2.7.1.24
   ATP + Dephospho-CoA -> ADP + CoA + H+  (cytosol)
   Genes: WP_081839507.1

89. NAD diphosphatase, EC 3.6.1.9
   H2O + NAD+ -> AMP + 2 H+ + NMN  (cytosol)
   Genes: ligA [WP_037976627_1] or nudC [WP_051682607_1]

90. Nicotinamide-nucleotide adenylyltransferase, EC 2.7.7.18
   ATP + H+ + NMN -> NAD+ + Diphosphate  (cytosol)

91. NAD kinase, EC 2.7.1.23
   ATP + NAD+ -> ADP + H+ + NADP+  (cytosol)
   Genes: EH55_RS11765 [WP_037978136_1]

92. NAD synthase (nh3), EC 6.3.1.5
   ATP + Deamino-NAD+ + Ammonium -> AMP + H+ + NAD+ + Diphosphate  (cytosol)
   Genes: nadE [WP_037975638_1]

93. Nicotinamidase, EC 3.5.1.19
   H2O + Nicotinamide -> Nicotinate + Ammonium  (cytosol)
   Genes: EH55_RS06440 [WP_037975909_1] or EH55_RS08440 [WP_037976714_1]

94. Nicotinic acid mononucleotide pyrophosphorylase, EC 6.3.4.21
   ATP + H2O + Nicotinate + 5-Phospho-alpha-D-ribose 1-diphosphate -> ADP + Nicotinate D-ribonucleotide + Phosphate + Diphosphate  (cytosol)
   Genes: EH55_RS05205 [WP_037975393_1]

95. Naphthoate synthase, EC 4.1.3.36
   O-Succinylbenzoyl-CoA -> CoA + 1,4-Dihydroxy-2-naphthoate  (cytosol)
   Genes: EH55_RS10740 [WP_037977710_1]

96. Octanoate non-lipoylated apo domain ligase
   ATP + H+ + Octanoate (n-C8:0) -> AMP + Octanoate (protein bound) + Diphosphate  (cytosol)

97. Protoporphyrinogen oxidase (aerobic), EC 1.3.3.4
   1.5 O2 + Protoporphyrinogen IX -> 3 H2O + Protoporphyrin  (cytosol)
   Genes: prmC [WP_051682894_1]

98. Glutamate-1-semialdehyde aminotransferase, EC 5.4.3.8
   L-Glutamate 1-semialdehyde <-> 5-Amino-4-oxopentanoate  (cytosol)
   Genes: gntE [WP_037976779_1] or hemL [WP_037978440_1]

99. Porphobilinogen synthase, EC 4.2.1.24
   2 5-Amino-4-oxopentanoate -> H+ + 2 H2O + Porphobilinogen  (cytosol)
   Genes: hemB [WP_037978437_1]

100. Hydroxymethylbilane synthase, EC 4.3.1.8
   H2O + 4 Porphobilinogen -> Hydroxymethylbilane + 4 Ammonium  (cytosol)
   Genes: hemC [WP_037978587_1]

101. Uroporphyrinogen-III synthase, EC 4.2.1.75
   Hydroxymethylbilane -> H2O + Uroporphyrinogen III  (cytosol)
   Genes: cobA [WP_037978435_1]

102. Uroporphyrinogen decarboxylase (uroporphyrinogen III), EC 4.1.1.37
   4 H+ + Uroporphyrinogen III -> 4 CO2 + Coproporphyrinogen III  (cytosol)

103. Glutamyl-tRNA reductase, EC 1.2.1.70
   L-Glutamyl-tRNA(Glu) + H+ + NADPH -> L-Glutamate 1-semialdehyde + NADP+ + TRNA (Glu)  (cytosol)
   Genes: EH55_RS12420 [WP_051682901_1]

104. Glutamyl-tRNA synthetase, EC 6.1.1.24
   ATP + L-Glutamate + TRNA (Glu) -> AMP + L-Glutamyl-tRNA(Glu) + Diphosphate  (cytosol)
   Genes: EH55_RS00740 [WP_037974071_1]

Subsystem: Cofactor and Prosthetic Group Biosynthesis